Cardiolipin Biosynthesis CL(10:0/i-16:0/19:0/23:0) (SMP0181715, PW183407)

Organism: Homo sapiens
Category: Metabolite Pathway / Metabolic

Description
Cardiolipin (CL) is an important component of the inner mitochondrial membrane where it constitutes about 20% of the total lipid composition. It is essential for the optimal function of numerous enzymes that are involved in mitochondrial energy metabolism (Wikipedia). Cardiolipin biosynthesis occurs mainly in the mitochondria, but there also exists an alternative synthesis route for CDP-diacylglycerol that takes place in the endoplasmic reticulum. This second route may supplement this pathway. All membrane-localized enzymes are coloured dark green in the image. First, dihydroxyacetone phosphate (or glycerone phosphate) from glycolysis is used by the cytosolic enzyme glycerol-3-phosphate dehydrogenase [NAD(+)] to synthesize sn-glycerol 3-phosphate. Second, the mitochondrial outer membrane enzyme glycerol-3-phosphate acyltransferase esterifies an acyl-group to the sn-1 position of sn-glycerol 3-phosphate to form 1-acyl-sn-glycerol 3-phosphate (lysophosphatidic acid or LPA). Third, the enzyme 1-acyl-sn-glycerol-3-phosphate acyltransferase converts LPA into phosphatidic acid (PA or 1,2-diacyl-sn-glycerol 3-phosphate) by esterifying an acyl-group to the sn-2 position of the glycerol backbone. PA is then transferred to the inner mitochondrial membrane to continue cardiolipin synthesis. Fourth, magnesium-dependent phosphatidate cytidylyltransferase catalyzes the conversion of PA into CDP-diacylglycerol. Fifth, CDP-diacylglycerol--glycerol-3-phosphate 3-phosphatidyltransferase synthesizes phosphatidylglycerophosphate (PGP). Sixth, phosphatidylglycerophosphatase and protein-tyrosine phosphatase dephosphorylates PGP to form phosphatidylglycerol (PG). Last, cardiolipin synthase catalyzes the synthesis of cardiolipin by transferring a phosphatidyl group from a second CDP-diacylglycerol to PG. It requires a divalent metal cation cofactor.

References
PMID 16678169, PMID 21173190, PMID 22409430, PMID 18238778, PMID 16460752, PMID 24549054, PMID 7772607, PMID 14702039, PMID 17974005